Enterobacter_hormaechei (RamanLab/Metabolic-Modelling-of-the-ISS-Microbiome): Transport, Inner Membrane
Organism: Enterobacter hormaechei
7 reactions.
The model file names no subsystems; reactions are grouped by the subsystem or pathway that their identifiers have in BiGG, VMH, KEGG or MetaCyc, so a group may be only a fragment of its pathway.

- H+ [extracellular space] + Mn2+ [extracellular space] => Mn2+ [cytosol] + H+ [cytosol]. manganese transport in via proton symport (EC 2.A.55.-.-), no gene assigned.
- H+ [extracellular space] + Aminoethanol [extracellular space] => Aminoethanol [cytosol] + H+ [cytosol]. ethanolamine transport in/out via proton symport (EC 2.A.3.5.-), no gene assigned.
- ATP [cytosol] + meso-2,6-Diaminopimelate [extracellular space] + H2O [cytosol] => ADP [cytosol] + H+ [cytosol] + meso-2,6-Diaminopimelate [cytosol] + Phosphate [cytosol]. M-diaminopimelic acid ABC transport (EC 7.4.2.-), no gene assigned.
- Sucrose [extracellular space] + Phosphoenolpyruvate [cytosol] => Pyruvate [cytosol] + 6-Phosphosucrose [cytosol]. sucrose transport via PEP:Pyr PTS, no gene assigned.
- L-Lysine [extracellular space] + H+ [extracellular space] => H+ [cytosol] + L-Lysine [cytosol]. L-lysine reversible transport via proton symport, no gene assigned.
- H+ [extracellular space] + L-Tryptophan [extracellular space] => H+ [cytosol] + L-Tryptophan [cytosol]. L-tryptophan transport in via proton symport (EC 2.A.3.1.-), no gene assigned.
- H+ [extracellular space] + L-Asparagine [extracellular space] => L-Asparagine [cytosol] + H+ [cytosol]. L-asparagine transport in via proton symport, no gene assigned.